Pseudomonas aeruginosa UCBPP-PA14 (sidrho/Capstone-modeling): Amino sugar and nucleotide sugar metabolism
Organism: Pseudomonas aeruginosa UCBPP-PA14
9 reactions and 8 genes.

1. UDP-N-acetylenolpyruvoylglucosamine reductase, EC 1.1.1.158, 1.3.1.98
   NADP + UDP-MurNAc <-> NADPH + H+ + UDP-N-acetylglucosamine enolpyruvate  (default)
   Genes: murB
   Rhea 12248, 12249; KEGG R03192; MetaNetX MNXR55988

2. UDP-N-acetylglucosamine 1-carboxyvinyltransferase, EC 2.5.1.7
   UDP-N-acetylglucosamine + Phosphoenolpyruvate <-> Phosphate + H+ + UDP-N-acetylglucosamine enolpyruvate  (default)
   Genes: murA
   Rhea 18681, 18682; KEGG R00660; MetaNetX MNXR55980
   Note: *JAB 02/18/14 - involved in peptidoglycan synthesis, essentiality is likely due to biomass formulation (and function is important even though gene is not indicated essential?)

3. UDP-N-acetyl-mannosamine (2NAc3N) acid acetylase
   Acetyl-ACP + UDP-N-acetyl-D-mannosamine (2NAc3N) acid <-> ACP + UDP-N-acetyl-D-manosamine (2NAc3NAc) acid  (default)
   Genes: PA14_69170
   Note: *JAB 01/19/15 - Hit from PA3157 to PA14_69170 (1e-50), gene is well outside of operon but annotated o-antigen acetylase, no hits to PA3156 so removing; ASB 03/24/14 - tentative subsystem assignment

4. N-acetylglucosamine-6-phosphate deacetylase, EC 3.5.1.25
   H2O + N-Acetyl-D-glucosamine 6-phosphate <-> Acetate + D-Glucosamine phosphate  (default)
   Genes: nagA
   Rhea 22936, 22937; KEGG R02059; MetaNetX MNXR81575

5. Phosphoglucosamine mutase, EC 5.4.2.10, 5.4.2.2
   D-Glucosamine1-phosphate <-> D-Glucosamine phosphate  (default)
   Genes: glmM
   Rhea 23424, 23425; KEGG R02060; MetaNetX MNXR4183

6. glucosamine-1-phosphate N-acetyltransferase, EC 2.3.1.157, 2.3.1.4
   Acetyl-CoA + D-Glucosamine1-phosphate -> CoA + H+ + N-Acetyl-D-glucosamine1-phosphate  (default)
   Genes: glmU
   KEGG R05332
   Note: *JAB 02/18/14 - Metacyc confirms that UDP-N-acetyl-D-glucosamine is essential to peptidoglycan and LPS in E. coli, essentiality is likely due to biomass formulation (and function is important even though gene is not indicated essential?), unsure of other pathways to formation of UDP acetylglucosamine

7. UDP-N-acetylglucosamine diphosphorylase, EC 2.7.7.23
   UTP + N-Acetyl-D-glucosamine1-phosphate <-> PPi + UDP-N-acetylglucosamine  (default)
   Genes: glmU
   KEGG R00416
   Note: *JAB 02/18/14 - involved in peptidoglycan synthesis, essentiality is likely due to biomass formulation (and function is important even though gene is not indicated essential?)

8. UDP N acetylglucosamine 4 epimerase, EC 5.1.3.7
   UDP-N-acetylglucosamine <-> UDP-N-acetyl-D-galactosamine  (default)
   Genes: wbpM
   KEGG R00418

9. UDP-N-acetyl fucosamine synthase
   NAD + H+ + UDP-N-acetyl-D-galactosamine <-> H2O + NADH + UDP-N-acetyl fucosamine  (default)
   Genes: orfM
   Note: *JAB 01/19/15 - very tentative replacement of PA3146 with PA14_23450, no good replacement for PA3158 so removing for now; JAB 06/30/14 - changed cofactor to NAD bc of usage in iMO1056/iMO1086; *ASB 03/24/14 - tentative subsystem assignment